Cardiolipin Biosynthesis CL(12:0/15:0/i-17:0/i-19:0) (SMP0264950)

Organism: Mus musculus
Category: Metabolite Pathway / Metabolic

Summary
Cardiolipin (CL) is an important component of the inner mitochondrial membrane where it constitutes about 20% of the total lipid composition. It is essential for the optimal function of numerous enzymes that are involved in mitochondrial energy metabolism (Wikipedia). Cardiolipin biosynthesis occurs mainly in the mitochondria, but there also exists an alternative synthesis route for CDP-diacylglycerol that takes place in the endoplasmic reticulum. This second route may supplement this pathway. All membrane-localized enzymes are coloured dark green in the image. First, dihydroxyacetone phosphate (or glycerone phosphate) from glycolysis is used by the cytosolic enzyme glycerol-3-phosphate dehydrogenase [NAD(+)] to synthesize sn-glycerol 3-phosphate. Second, the mitochondrial outer membrane enzyme glycerol-3-phosphate acyltransferase esterifies an acyl-group to the sn-1 position of sn-glycerol 3-phosphate to form 1-acyl-sn-glycerol 3-phosphate (lysophosphatidic acid or LPA). Third, the enzyme 1-acyl-sn-glycerol-3-phosphate acyltransferase converts LPA into phosphatidic acid (PA or 1,2-diacyl-sn-glycerol 3-phosphate) by esterifying an acyl-group to the sn-2 position of the glycerol backbone. PA is then transferred to the inner mitochondrial membrane to continue cardiolipin synthesis. Fourth, magnesium-dependent phosphatidate cytidylyltransferase catalyzes the conversion of PA into CDP-diacylglycerol. Fifth, CDP-diacylglycerol--glycerol-3-phosphate 3-phosphatidyltransferase synthesizes phosphatidylglycerophosphate (PGP). Sixth, phosphatidylglycerophosphatase and protein-tyrosine phosphatase dephosphorylates PGP to form phosphatidylglycerol (PG). Last, cardiolipin synthase catalyzes the synthesis of cardiolipin by transferring a phosphatidyl group from a second CDP-diacylglycerol to PG. It requires a divalent metal cation cofactor.

References
PMID 3027100, PMID 3755721, PMID 3015943, PMID 1721057, PMID 16682971, PMID 16141072